A549_ATCC_Zielinski_2017_core (PhysiCelldFBA/dfba_sbml_models): Reactions with no subsystem
Organism: Homo sapiens
21 reactions and 15 genes.

1. acetyl-CoA C-acetyltransferase
   2 Acetyl-CoA <=> Acetoacetyl-CoA + CoA  (cytosol)
   Genes: ACAT2

2. Hydroxymethylglutaryl CoA synthase (ir)
   Acetoacetyl-CoA + Acetyl-CoA + H2O => CoA + H+ + Hydroxymethylglutaryl-CoA  (cytosol)
   Genes: HMGCS1 or HMGCS1

3. acetyl-CoA C-acetyltransferase, mitochondrial
   2 Acetyl-CoA <=> Acetoacetyl-CoA + CoA  (mitochondrion)
   Genes: (HADHA and HADHB) or ACAT1

4. adenylosuccinate lyase
   N6-(1,2-Dicarboxyethyl)-AMP => AMP + Fumarate  (cytosol)
   Genes: ADSL or ADSL

5. adenylosuccinate lyase
   (S)-2-[5-Amino-1-(5-phospho-D-ribosyl)imidazole-4-carboxamido]succinate => 5-Amino-1-(5-Phospho-D-ribosyl)imidazole-4-carboxamide + Fumarate  (cytosol)
   Genes: ADSL or ADSL

6. aspartate carbamoyltransferase (reversible)
   L-Aspartate + Carbamoyl phosphate <=> N-Carbamoyl-L-aspartate + H+ + Phosphate  (cytosol)
   Genes: CAD

7. C-14 sterol reductase
   4,4-dimethylcholesta-8,14,24-trienol + H+ + NADPH <=> 4,4-dimethylzymosterol + NADP+  (endoplasmic reticulum)
   Genes: TM7SF2

8. carnitine O-acetyltransferase
   Acetyl-CoA + L-Carnitine <=> O-Acetylcarnitine + CoA  (cytosol)

9. cytidylate kinase (CMP,CTP)
   CMP + CTP <=> 2 CDP  (cytosol)
   Genes: CMPK1

10. glutamate dehydrogenase (NAD) (mitochondrial)
   L-Glutamate + H2O + NAD+ => 2-Oxoglutarate + H+ + NADH + Ammonium  (mitochondrion)
   Genes: GLUD2 or GLUD1

11. Isocitrate dehydrogenase (NADP+)
   Isocitrate + NADP+ <=> 2-Oxoglutarate + CO2 + NADPH  (mitochondrion)
   Genes: IDH2

12. carboxylic acid dissociation
   H+ + Bicarbonate <=> carbonic acid  (cytosol)

13. RE0344C
   H2O + Stearoyl-CoA (n-C18:0CoA) <=> CoA + H+ + octadecanoate (n-C18:0)  (cytosol)
   Genes: ACOT6 or ACOT1 or BAAT

14. biomass_reaction
   0.587929 L-Alanine [cytosol] + 0.38028 L-Arginine [cytosol] + 0.323313 L-Asparagine [cytosol] + 0.261396 L-Aspartate [cytosol] + 35 ATP [cytosol] + 0.000619516 cardiolipin (homo sapiens) [cytosol] + 0.0331816 CTP [cytosol] + 0.00102433 diacylglycerol (homo sapiens) [cytosol] + 0.0218362 dATP [cytosol] + 0.0146544 dCTP [cytosol] + 0.0146222 dGTP [cytosol] + 0.0218194 dTTP [cytosol] + 0.319051 L-Glutamine [cytosol] + 0.387401 L-Glutamate [cytosol] + 0.504294 Glycine [cytosol] + 0.0342176 glycogen, structure 2 (glycogenin-1,6-{7[1,4-Glc], 4[1,4-Glc]}) [cytosol] + 0.0555423 GTP [cytosol] + 35 H2O [cytosol] + 0.00823029 Hexadecanoate (n-C16:0) [cytosol] + 0.00329026 Hexadecenoate (n-C16:1) [cytosol] + 0.319813 L-Isoleucine [cytosol] + 0.548692 L-Leucine [cytosol] + 0.00245159 lysophosphatidylcholine (homo sapiens) [cytosol] + 0.552717 L-Lysine [cytosol] + 0.00144484 monoacylglycerol 2 (homo sapiens) [cytosol] + 0.00492322 octadecanoate (n-C18:0) [cytosol] + 0.0278723 octadecenoate (n-C18:1) [cytosol] + 0.0105638 phosphatidic acid (homo sapiens) [cytosol] + 0.00497783 phosphatidylinositol (homo sapiens) [cytosol] + 0.0227048 Phosphatidylcholine (homo sapiens) [cytosol] + 0.018073 phosphatidylethanolamine (homo sapiens) [cytosol] + 0.170743 L-Phenylalanine [cytosol] + 0.00675678 phosphatidylserine (homo sapiens) [cytosol] + 0.385852 L-Serine [cytosol] + 0.0101378 sphingomyelin (homo sapiens) [cytosol] + 0.378004 L-Threonine [cytosol] + 0.0398475 L-Tryptophan [cytosol] + 0.150141 L-Tyrosine [cytosol] + 0.0628425 UTP [cytosol] + 0.385554 L-Valine [cytosol] + 0.23785 L-Proline [mitochondrion] + 0.0289636 Cholesterol [endoplasmic reticulum] + 0.0247276 cholesterol ester [endoplasmic reticulum] => 35 ADP [cytosol] + 35 H+ [cytosol] + 35 Phosphate [cytosol]

15. RE3245C
   H2O + Octadecenoyl-CoA (n-C18:1CoA) => CoA + H+ + octadecenoate (n-C18:1)  (cytosol)

16. RE3347C
   FAD + H+ + NADH => FADH2 + NAD+  (cytosol)

17. THR3D
   NAD+ + L-Threonine => H+ + NADH + L-2-Amino-3-oxobutanoate  (cytosol)

18. FTHFDHm
   10-Formyltetrahydrofolate + H2O + NADP+ => CO2 + H+ + NADPH + 5,6,7,8-Tetrahydrofolate  (mitochondrion)

19. DM_nadph[c]
   NADPH => H+ + NADP+  (cytosol)

20. DM_nadph[m]
   NADPH => H+ + NADP+  (mitochondrion)

21. DM_nadh_trans[m]
   NADH + NADP+ => NAD+ + NADPH  (mitochondrion)